One subsystem of Escherichia_coli_K12_SEED_model (yw595/SEED), a genome-scale metabolic model of Escherichia coli K-12: 8 reactions and 7 genes.
The model file names no subsystems; reactions are grouped by the subsystem or pathway that their identifiers have in BiGG, VMH, KEGG or MetaCyc, so a group may be only a fragment of its pathway.

- Pyruvate + H+ + 2-Oxobutyrate → CO2 + 2-Aceto-2-hydroxybutanoate in the cytosol. 2-aceto-2-hydroxybutanoate synthase (EC 4.1.3.18), encoded by (b3670andb3671)or(b0077andb0078).
- 2,3-Dihydroxy-3-methylvalerate → H2O + 3MOP in the cytosol. (R)-2,3-Dihydroxy-3-methylpentanoate hydro-lyase (EC 4.2.1.9), encoded by ilvD [b3771].
- NAD + 3-Isopropylmalate ⇌ NADH + H+ + 2-isopropyl-3-oxosuccinate in the cytosol. 3-Isopropylmalate:NAD+ oxidoreductase (EC 1.1.1.85), encoded by leuB [b0073].
- H+ + 2-isopropyl-3-oxosuccinate → CO2 + 4MOP in the cytosol. 2-Oxo-4-methyl-3-carboxypentanoate decarboxylation, encoded by leuB [b0073].
- 3-Isopropylmalate ⇌ H2O + 2-Isopropylmaleate in the cytosol. 3-Isopropylmalate hydro-lyase (EC 4.2.1.33), encoded by b0071andb0072.
- 2-Isopropylmalate ⇌ H2O + 2-Isopropylmaleate in the cytosol. 2-Isopropylmalate hydro-lyase (EC 4.2.1.33), encoded by b0071andb0072.
- Pyruvate + L-Valine ⇌ L-Alanine + 3-Methyl-2-oxobutanoate in the cytosol. L-Valine:pyruvate aminotransferase (EC 2.6.1.66), encoded by avtA [b3572].
- H2O + Acetyl-CoA + 3-Methyl-2-oxobutanoate → CoA + H+ + 2-Isopropylmalate in the cytosol. 3-Carboxy-3-hydroxy-4-methylpentanoate 3-methyl-2-oxobutanoate-lyase (EC 4.1.3.12), encoded by leuA [b0074].

Genes: b3670andb3671, b0077andb0078, ilvD, leuB, b0071andb0072, leuA, avtA

Subsystem: Valine, leucine and isoleucine biosynthesis